Pathway: Biosynthesis of amino acids - Pseudomonas kermanshahensis
KEGG pathway pkm01230
Organism: Pseudomonas kermanshahensis (Prokaryotes > Bacteria > other Gammaproteobacteria > Pseudomonas)
Genes are placed on KEGG's reference pathway by orthology. The organism may not use every step.
Only part of this genome's gene assignments is listed here.
Class: Pathway map

This map presents a modular architecture of the biosynthesis pathways of twenty amino acids, which may be viewed as consisting of the core part and its extensions. The core part is the KEGG module for conversion of three-carbon compounds from glyceraldehyde-3P to pyruvate, together with the pathways around serine and glycine. This KEGG module is the most conserved one in the KEGG MODULE database and is found in almost all the completely sequenced genomes. The extensions are the pathways containing the reaction modules RM001, RM033, RM032, and RM002 for biosynthesis of branched-chain amino acids (left) and basic amino acids (bottom), and the pathways for biosynthesis of histidine and aromatic amino acids (top right). It is interesting to note that the so-called essential amino acids that cannot be synthesized in human and other organisms generally appear in these extensions. Furthermore, the bottom extension of basic amino acids appears to be most divergent containing multiple pathways for lysine biosynthesis and multiple gene sets for arginine biosynthesis.

Valine/isoleucine biosynthesis, pyruvate => valine / 2-oxobutanoate => isoleucine (module M00019, complete in this genome):
1) Pyruvate => (S)-2-Acetolactate. (S)-2-Acetolactate + CO2 <=> 2 Pyruvate (R00226, EC 2.2.1.6). Catalysed by acetolactate synthase I/II/III large subunit: PZ739_10970, PZ739_16985, PZ739_21905, PZ739_22720, PZ739_24080; acetolactate synthase I/III small subunit: ilvN (PZ739_24075).
2) (S)-2-Acetolactate <=> 3-Hydroxy-3-methyl-2-oxobutanoic acid (R05071, EC 1.1.1.86). Catalysed by ketol-acid reductoisomerase: ilvC (PZ739_24070).
3) 3-Hydroxy-3-methyl-2-oxobutanoic acid => (R)-2,3-Dihydroxy-3-methylbutanoate. (R)-2,3-Dihydroxy-3-methylbutanoate + NADP+ <=> 3-Hydroxy-3-methyl-2-oxobutanoic acid + NADPH + H+ (R04440, EC 1.1.1.86). Catalysed by ketol-acid reductoisomerase: ilvC.
* Alternative to steps 2-3: (S)-2-Acetolactate => (R)-2,3-Dihydroxy-3-methylbutanoate. (R)-2,3-Dihydroxy-3-methylbutanoate + NADP+ <=> (S)-2-Acetolactate + NADPH + H+ (R04439, EC 1.1.1.86). Catalysed by ketol-acid reductoisomerase: ilvC.
4) (R)-2,3-Dihydroxy-3-methylbutanoate => 3-Methyl-2-oxobutanoic acid. (R)-2,3-Dihydroxy-3-methylbutanoate <=> 3-Methyl-2-oxobutanoic acid + H2O (R04441, EC 4.2.1.9). Catalysed by dihydroxy-acid dehydratase: ilvD (PZ739_26395).
5) 3-Methyl-2-oxobutanoic acid <=> L-Valine. L-Valine + 2-Oxoglutarate <=> 3-Methyl-2-oxobutanoic acid + L-Glutamate (R01214, EC 2.6.1.42). Catalysed by branched-chain amino acid aminotransferase: PZ739_12760.
6) New starting compound: 2-Oxobutanoate => (S)-2-Aceto-2-hydroxybutanoate. Pyruvate + 2-Oxobutanoate <=> (S)-2-Aceto-2-hydroxybutanoate + CO2 (R08648, EC 2.2.1.6). Catalysed by acetolactate synthase I/II/III large subunit: PZ739_10970, PZ739_16985, PZ739_21905, PZ739_22720, PZ739_24080; acetolactate synthase I/III small subunit: ilvN.
7) (S)-2-Aceto-2-hydroxybutanoate <=> (R)-3-Hydroxy-3-methyl-2-oxopentanoate (R05069, EC 1.1.1.86). Catalysed by ketol-acid reductoisomerase: ilvC.
8) (R)-3-Hydroxy-3-methyl-2-oxopentanoate => (R)-2,3-Dihydroxy-3-methylpentanoate. (R)-2,3-Dihydroxy-3-methylpentanoate + NADP+ <=> (R)-3-Hydroxy-3-methyl-2-oxopentanoate + NADPH + H+ (R05068, EC 1.1.1.86). Catalysed by ketol-acid reductoisomerase: ilvC.
9) (R)-2,3-Dihydroxy-3-methylpentanoate => (S)-3-Methyl-2-oxopentanoic acid. (R)-2,3-Dihydroxy-3-methylpentanoate <=> (S)-3-Methyl-2-oxopentanoic acid + H2O (R05070, EC 4.2.1.9). Catalysed by dihydroxy-acid dehydratase: ilvD.
10) (S)-3-Methyl-2-oxopentanoic acid <=> L-Isoleucine. L-Isoleucine + 2-Oxoglutarate <=> (S)-3-Methyl-2-oxopentanoic acid + L-Glutamate (R02199, EC 2.6.1.42). Catalysed by branched-chain amino acid aminotransferase: PZ739_12760.

Lysine biosynthesis, succinyl-DAP pathway, aspartate => lysine (module M00016, complete in this genome):
1) L-Aspartate => 4-Phospho-L-aspartate. ATP + L-Aspartate <=> ADP + 4-Phospho-L-aspartate (R00480, EC 2.7.2.4). Catalysed by aspartate kinase: PZ739_20645.
2) 4-Phospho-L-aspartate => L-Aspartate 4-semialdehyde. L-Aspartate 4-semialdehyde + Orthophosphate + NADP+ <=> 4-Phospho-L-aspartate + NADPH + H+ (R02291, EC 1.2.1.11). Catalysed by aspartate-semialdehyde dehydrogenase: asd (PZ739_07655).
3) L-Aspartate 4-semialdehyde => (2S,4S)-4-Hydroxy-2,3,4,5-tetrahydrodipicolinate. L-Aspartate 4-semialdehyde + Pyruvate <=> (2S,4S)-4-Hydroxy-2,3,4,5-tetrahydrodipicolinate + H2O (R10147, EC 4.3.3.7). Catalysed by 4-hydroxy-tetrahydrodipicolinate synthase: PZ739_07885, PZ739_17860, PZ739_21305, dapA (PZ739_21510).
4) (2S,4S)-4-Hydroxy-2,3,4,5-tetrahydrodipicolinate => 2,3,4,5-Tetrahydrodipicolinate. 2,3,4,5-Tetrahydrodipicolinate + NAD+ + H2O <=> (2S,4S)-4-Hydroxy-2,3,4,5-tetrahydrodipicolinate + NADH + H+ (R04198, EC 1.17.1.8). Catalysed by 4-hydroxy-tetrahydrodipicolinate reductase: dapB (PZ739_24325). Alternatively: 2,3,4,5-Tetrahydrodipicolinate + NADP+ + H2O <=> (2S,4S)-4-Hydroxy-2,3,4,5-tetrahydrodipicolinate + NADPH + H+ (R04199, EC 1.17.1.8). Catalysed by 4-hydroxy-tetrahydrodipicolinate reductase: dapB.
5) 2,3,4,5-Tetrahydrodipicolinate => N-Succinyl-2-L-amino-6-oxoheptanedioate. Succinyl-CoA + 2,3,4,5-Tetrahydrodipicolinate + H2O <=> CoA + N-Succinyl-2-L-amino-6-oxoheptanedioate (R04365, EC 2.3.1.117). Catalysed by 2,3,4,5-tetrahydropyridine-2,6-dicarboxylate N-succinyltransferase: dapD (PZ739_05630).
6) N-Succinyl-2-L-amino-6-oxoheptanedioate => N-Succinyl-LL-2,6-diaminoheptanedioate. N-Succinyl-LL-2,6-diaminoheptanedioate + 2-Oxoglutarate <=> N-Succinyl-2-L-amino-6-oxoheptanedioate + L-Glutamate (R04475, EC 2.6.1.17). Catalysed by acetylornithine/N-succinyldiaminopimelate aminotransferase: PZ739_01920; N-succinyldiaminopimelate aminotransferase: dapC (PZ739_05645).
7) N-Succinyl-LL-2,6-diaminoheptanedioate => LL-2,6-Diaminoheptanedioate. N-Succinyl-LL-2,6-diaminoheptanedioate + H2O <=> Succinate + LL-2,6-Diaminoheptanedioate (R02734, EC 3.5.1.18). Catalysed by succinyl-diaminopimelate desuccinylase: dapE (PZ739_05605).
8) LL-2,6-Diaminoheptanedioate <=> meso-2,6-Diaminoheptanedioate (R02735, EC 5.1.1.7). Catalysed by diaminopimelate epimerase: dapF (PZ739_26930).
9) meso-2,6-Diaminoheptanedioate => L-Lysine. meso-2,6-Diaminoheptanedioate <=> L-Lysine + CO2 (R00451, EC 4.1.1.20). Catalysed by diaminopimelate decarboxylase: lysA (PZ739_26925).

Histidine biosynthesis, PRPP => histidine (module M00026, complete in this genome):
1) 5-Phospho-alpha-D-ribose 1-diphosphate => 1-(5-Phospho-D-ribosyl)-ATP. 1-(5-Phospho-D-ribosyl)-ATP + Diphosphate <=> ATP + 5-Phospho-alpha-D-ribose 1-diphosphate (R01071, EC 2.4.2.17). Catalysed by ATP phosphoribosyltransferase: hisG (PZ739_04775).
2) 1-(5-Phospho-D-ribosyl)-ATP => Phosphoribosyl-AMP. 1-(5-Phospho-D-ribosyl)-ATP + H2O <=> Phosphoribosyl-AMP + Diphosphate (R04035, EC 3.6.1.31). Catalysed by phosphoribosyl-ATP pyrophosphohydrolase: PZ739_25770.
3) Phosphoribosyl-AMP => 5-(5-Phospho-D-ribosylaminoformimino)-1-(5-phosphoribosyl)-imidazole-4-carboxamide. Phosphoribosyl-AMP + H2O <=> 5-(5-Phospho-D-ribosylaminoformimino)-1-(5-phosphoribosyl)-imidazole-4-carboxamide (R04037, EC 3.5.4.19). Catalysed by phosphoribosyl-AMP cyclohydrolase: hisI (PZ739_25765).
4) 5-(5-Phospho-D-ribosylaminoformimino)-1-(5-phosphoribosyl)-imidazole-4-carboxamide <=> N-(5'-Phospho-D-1'-ribulosylformimino)-5-amino-1-(5''-phospho-D-ribosyl)-4-imidazolecarboxamide (R04640, EC 5.3.1.16). Catalysed by phosphoribosylformimino-5-aminoimidazole carboxamide ribotide isomerase: hisA (PZ739_01490).
5) N-(5'-Phospho-D-1'-ribulosylformimino)-5-amino-1-(5''-phospho-D-ribosyl)-4-imidazolecarboxamide => D-erythro-1-(Imidazol-4-yl)glycerol 3-phosphate. N-(5'-Phospho-D-1'-ribulosylformimino)-5-amino-1-(5''-phospho-D-ribosyl)-4-imidazolecarboxamide + L-Glutamine <=> D-erythro-1-(Imidazol-4-yl)glycerol 3-phosphate + 1-(5'-Phosphoribosyl)-5-amino-4-imidazolecarboxamide + L-Glutamate (R04558, EC 4.3.2.10). Catalysed by imidazole glycerol-phosphate synthase subunit HisF: hisF (PZ739_01495); imidazole glycerol-phosphate synthase subunit HisH: hisH (PZ739_01480).
6) D-erythro-1-(Imidazol-4-yl)glycerol 3-phosphate => 3-(Imidazol-4-yl)-2-oxopropyl phosphate. D-erythro-1-(Imidazol-4-yl)glycerol 3-phosphate <=> 3-(Imidazol-4-yl)-2-oxopropyl phosphate + H2O (R03457, EC 4.2.1.19). Catalysed by imidazoleglycerol-phosphate dehydratase: hisB (PZ739_01475).
7) 3-(Imidazol-4-yl)-2-oxopropyl phosphate => L-Histidinol phosphate. L-Histidinol phosphate + 2-Oxoglutarate <=> 3-(Imidazol-4-yl)-2-oxopropyl phosphate + L-Glutamate (R03243, EC 2.6.1.9). Catalysed by histidinol-phosphate aminotransferase: hisC (PZ739_04785).
8) L-Histidinol phosphate => L-Histidinol. L-Histidinol phosphate + H2O <=> L-Histidinol + Orthophosphate (R03013, EC 3.1.3.15). Catalysed by histidinol-phosphatase: hisN (PZ739_13725); histidinol-phosphatase: PZ739_06510, PZ739_26495.
9) L-Histidinol => L-Histidinal. L-Histidinol + NAD+ <=> L-Histidinal + NADH + H+ (R03012, EC 1.1.1.23). Catalysed by histidinol dehydrogenase: hisD (PZ739_04780).
10) L-Histidinal => L-Histidine. L-Histidinal + H2O + NAD+ <=> L-Histidine + NADH + H+ (R01163, EC 1.1.1.23). Catalysed by histidinol dehydrogenase: hisD.

Shikimate pathway, phosphoenolpyruvate + erythrose-4P => chorismate (module M00022, complete in this genome):
1) Phosphoenolpyruvate + D-Erythrose 4-phosphate => 2-Dehydro-3-deoxy-D-arabino-heptonate 7-phosphate. Phosphoenolpyruvate + D-Erythrose 4-phosphate + H2O <=> 2-Dehydro-3-deoxy-D-arabino-heptonate 7-phosphate + Orthophosphate (R01826, EC 2.5.1.54). Catalysed by 3-deoxy-7-phosphoheptulonate synthase: PZ739_07225, PZ739_09115, PZ739_13350.
2) 2-Dehydro-3-deoxy-D-arabino-heptonate 7-phosphate => 3-Dehydroquinate. 2-Dehydro-3-deoxy-D-arabino-heptonate 7-phosphate <=> 3-Dehydroquinate + Orthophosphate (R03083, EC 4.2.3.4). Catalysed by 3-dehydroquinate synthase: aroB (PZ739_26140).
3) 3-Dehydroquinate => 3-Dehydroshikimate. 3-Dehydroquinate <=> 3-Dehydroshikimate + H2O (R03084, EC 4.2.1.10). Catalysed by 3-dehydroquinate dehydratase II: aroQ (PZ739_02910), aroQ (PZ739_09530), PZ739_16840.
4) 3-Dehydroshikimate => Shikimate. Shikimate + NADP+ <=> 3-Dehydroshikimate + NADPH + H+ (R02413, EC 1.1.1.25). Catalysed by shikimate dehydrogenase: aroE (PZ739_00140), PZ739_10125.
5) Shikimate => Shikimate 3-phosphate. ATP + Shikimate <=> ADP + Shikimate 3-phosphate (R02412, EC 2.7.1.71). Catalysed by shikimate kinase: aroK (PZ739_26145).
6) Shikimate 3-phosphate => 5-O-(1-Carboxyvinyl)-3-phosphoshikimate. Phosphoenolpyruvate + Shikimate 3-phosphate <=> Orthophosphate + 5-O-(1-Carboxyvinyl)-3-phosphoshikimate (R03460, EC 2.5.1.19). Catalysed by cyclohexadieny/prephenate dehydrogenase / 3-phosphoshikimate 1-carboxyvinyltransferase: PZ739_06750.
7) 5-O-(1-Carboxyvinyl)-3-phosphoshikimate => Chorismate. 5-O-(1-Carboxyvinyl)-3-phosphoshikimate <=> Chorismate + Orthophosphate (R01714, EC 4.2.3.5). Catalysed by chorismate synthase: aroC (PZ739_07065).

Tryptophan biosynthesis, chorismate => tryptophan (module M00023, complete in this genome):
1) Chorismate => Anthranilate. Chorismate + Ammonia <=> Anthranilate + Pyruvate + H2O (R00985, EC 4.1.3.27). Catalysed by anthranilate synthase component I: trpE (PZ739_02150); anthranilate synthase component II: PZ739_02160. Alternatively: Chorismate + L-Glutamine <=> Anthranilate + Pyruvate + L-Glutamate (R00986, EC 4.1.3.27). Catalysed by anthranilate synthase component I: trpE; anthranilate synthase component II: PZ739_02160.
2) Anthranilate => N-(5-Phospho-D-ribosyl)anthranilate. N-(5-Phospho-D-ribosyl)anthranilate + Diphosphate <=> Anthranilate + 5-Phospho-alpha-D-ribose 1-diphosphate (R01073, EC 2.4.2.18). Catalysed by anthranilate phosphoribosyltransferase: trpD (PZ739_02165).
3) N-(5-Phospho-D-ribosyl)anthranilate <=> 1-(2-Carboxyphenylamino)-1-deoxy-D-ribulose 5-phosphate (R03509, EC 5.3.1.24). Catalysed by phosphoribosylanthranilate isomerase: PZ739_07680.
4) 1-(2-Carboxyphenylamino)-1-deoxy-D-ribulose 5-phosphate => Indoleglycerol phosphate. 1-(2-Carboxyphenylamino)-1-deoxy-D-ribulose 5-phosphate <=> Indoleglycerol phosphate + CO2 + H2O (R03508, EC 4.1.1.48). Catalysed by indole-3-glycerol phosphate synthase: trpC (PZ739_02170).
5) Indoleglycerol phosphate => L-Tryptophan. L-Serine + Indoleglycerol phosphate <=> L-Tryptophan + D-Glyceraldehyde 3-phosphate + H2O (R02722, EC 4.2.1.20). Catalysed by tryptophan synthase alpha chain: trpA (PZ739_00175); tryptophan synthase beta chain: trpB (PZ739_00180).

Ornithine biosynthesis, glutamate => ornithine (module M00028, complete in this genome):
1) L-Glutamate => N-Acetyl-L-glutamate. Acetyl-CoA + L-Glutamate <=> CoA + N-Acetyl-L-glutamate (R00259, EC 2.3.1.1). Catalysed by glutamate N-acetyltransferase / amino-acid N-acetyltransferase: argJ (PZ739_23155); amino-acid N-acetyltransferase: argA (PZ739_26705).
2) N-Acetyl-L-glutamate => N-Acetyl-L-glutamate 5-phosphate. ATP + N-Acetyl-L-glutamate <=> ADP + N-Acetyl-L-glutamate 5-phosphate (R02649, EC 2.7.2.8). Catalysed by acetylglutamate kinase: argB (PZ739_27215).
3) N-Acetyl-L-glutamate 5-phosphate => N-Acetyl-L-glutamate 5-semialdehyde. N-Acetyl-L-glutamate 5-semialdehyde + Orthophosphate + NADP+ <=> N-Acetyl-L-glutamate 5-phosphate + NADPH + H+ (R03443, EC 1.2.1.38). Catalysed by N-acetyl-gamma-glutamyl-phosphate reductase: argC (PZ739_02220), argC (PZ739_16140).
4) N-Acetyl-L-glutamate 5-semialdehyde => N-Acetylornithine. N-Acetylornithine + 2-Oxoglutarate <=> N-Acetyl-L-glutamate 5-semialdehyde + L-Glutamate (R02283, EC 2.6.1.11). Catalysed by acetylornithine/N-succinyldiaminopimelate aminotransferase: PZ739_01920.
5) N-Acetylornithine => L-Ornithine. N-Acetylornithine + H2O <=> Acetate + L-Ornithine (R00669, EC 3.5.1.16). Catalysed by acetylornithine deacetylase: argE (PZ739_15785), argE (PZ739_26710). Alternatively: N-Acetylornithine + L-Glutamate <=> L-Ornithine + N-Acetyl-L-glutamate (R02282, EC 2.3.1.35). Catalysed by glutamate N-acetyltransferase / amino-acid N-acetyltransferase: argJ.

Glycolysis, core module involving three-carbon compounds (module M00002, complete in this genome):
1) Glycerone phosphate <=> D-Glyceraldehyde 3-phosphate. D-Glyceraldehyde 3-phosphate <=> Glycerone phosphate (R01015, EC 5.3.1.1). Catalysed by triosephosphate isomerase (TIM): tpiA (PZ739_24275).
2) D-Glyceraldehyde 3-phosphate <=> 3-Phospho-D-glyceroyl phosphate. D-Glyceraldehyde 3-phosphate + Orthophosphate + NAD+ <=> 3-Phospho-D-glyceroyl phosphate + NADH + H+ (R01061, EC 1.2.1.12). Catalysed by glyceraldehyde 3-phosphate dehydrogenase (phosphorylating): gap (PZ739_04990), PZ739_08295.
3) 3-Phospho-D-glyceroyl phosphate <=> 3-Phospho-D-glycerate. ATP + 3-Phospho-D-glycerate <=> ADP + 3-Phospho-D-glyceroyl phosphate (R01512, EC 2.7.2.3). Catalysed by phosphoglycerate kinase: PZ739_25505.
4) 3-Phospho-D-glycerate <=> 2-Phospho-D-glycerate. 2-Phospho-D-glycerate <=> 3-Phospho-D-glycerate (R01518, EC 5.4.2.12). Catalysed by 2,3-bisphosphoglycerate-independent phosphoglycerate mutase: gpmI (PZ739_25975).
5) 2-Phospho-D-glycerate <=> Phosphoenolpyruvate. 2-Phospho-D-glycerate <=> Phosphoenolpyruvate + H2O (R00658, EC 4.2.1.11). Catalysed by enolase 1/2/3: eno (PZ739_05760).
6) Phosphoenolpyruvate => Pyruvate. ATP + Pyruvate <=> ADP + Phosphoenolpyruvate (R00200, EC 2.7.1.40). Catalysed by pyruvate kinase: pyk (PZ739_20070), pyk (PZ739_22900).

Threonine biosynthesis, aspartate => homoserine => threonine (module M00018, complete in this genome):
1) L-Aspartate => 4-Phospho-L-aspartate. Reaction R00480 (PZ739_20645), as in step 1 of module M00016.
2) 4-Phospho-L-aspartate => L-Aspartate 4-semialdehyde. Reaction R02291 (asd), as in step 2 of module M00016.
3) L-Aspartate 4-semialdehyde => L-Homoserine. L-Homoserine + NAD+ <=> L-Aspartate 4-semialdehyde + NADH + H+ (R01773, EC 1.1.1.3). Catalysed by homoserine dehydrogenase: PZ739_05345, PZ739_11045. Alternatively: L-Homoserine + NADP+ <=> L-Aspartate 4-semialdehyde + NADPH + H+ (R01775, EC 1.1.1.3). Catalysed by homoserine dehydrogenase: PZ739_05345, PZ739_11045.
4) L-Homoserine => O-Phospho-L-homoserine. ATP + L-Homoserine <=> ADP + O-Phospho-L-homoserine (R01771, EC 2.7.1.39). Catalysed by homoserine kinase type II: PZ739_00475.
5) O-Phospho-L-homoserine => L-Threonine. O-Phospho-L-homoserine + H2O <=> L-Threonine + Orthophosphate (R01466, EC 4.2.3.1). Catalysed by threonine synthase: thrC (PZ739_05350), thrC (PZ739_16710).

Pentose phosphate pathway, non-oxidative phase, fructose-6P => ribose-5P (module M00007, complete in this genome):
1) D-Fructose 6-phosphate + D-Glyceraldehyde 3-phosphate <=> D-Erythrose 4-phosphate + D-Xylulose 5-phosphate (R01067, EC 2.2.1.1). Catalysed by transketolase: tkt (PZ739_25515).
2) D-Erythrose 4-phosphate + D-Fructose 6-phosphate <=> Sedoheptulose 7-phosphate + D-Glyceraldehyde 3-phosphate. Sedoheptulose 7-phosphate + D-Glyceraldehyde 3-phosphate <=> D-Erythrose 4-phosphate + D-Fructose 6-phosphate (R08575, EC 2.2.1.2). Catalysed by transaldolase: tal (PZ739_08390).
3) Sedoheptulose 7-phosphate + D-Glyceraldehyde 3-phosphate <=> D-Ribose 5-phosphate + D-Xylulose 5-phosphate (R01641, EC 2.2.1.1). Catalysed by transketolase: tkt.
4) D-Xylulose 5-phosphate <=> D-Ribulose 5-phosphate. D-Ribulose 5-phosphate <=> D-Xylulose 5-phosphate (R01529, EC 5.1.3.1). Catalysed by ribulose-phosphate 3-epimerase: rpe (PZ739_02140).
5) D-Ribulose 5-phosphate <=> D-Ribose 5-phosphate. D-Ribose 5-phosphate <=> D-Ribulose 5-phosphate (R01056, EC 5.3.1.6). Catalysed by ribose 5-phosphate isomerase A: rpiA (PZ739_26510).

Serine biosynthesis, glycerate-3P => serine (module M00020, complete in this genome):
1) 3-Phospho-D-glycerate <=> 3-Phosphonooxypyruvate. 3-Phospho-D-glycerate + NAD+ <=> 3-Phosphonooxypyruvate + NADH + H+ (R01513, EC 1.1.1.95). Catalysed by D-3-phosphoglycerate dehydrogenase / 2-oxoglutarate reductase: serA (PZ739_26535).
2) 3-Phosphonooxypyruvate <=> O-Phospho-L-serine. O-Phospho-L-serine + 2-Oxoglutarate <=> 3-Phosphonooxypyruvate + L-Glutamate (R04173, EC 2.6.1.52). Catalysed by phosphoserine aminotransferase: serC (PZ739_06740).
3) O-Phospho-L-serine => L-Serine. O-Phospho-L-serine + H2O <=> L-Serine + Orthophosphate (R00582, EC 3.1.3.3). Catalysed by phosphoserine phosphatase: serB (PZ739_25245).

Phenylalanine biosynthesis, chorismate => phenylpyruvate => phenylalanine (module M00024, complete in this genome):
1) Chorismate <=> Prephenate (R01715, EC 5.4.99.5). Catalysed by chorismate mutase / prephenate dehydratase: pheA (PZ739_06745).
2) Prephenate => Phenylpyruvate. Prephenate <=> Phenylpyruvate + H2O + CO2 (R01373, EC 4.2.1.51). Catalysed by chorismate mutase / prephenate dehydratase: pheA.
3) Phenylpyruvate => L-Phenylalanine. L-Phenylalanine + 2-Oxoglutarate <=> Phenylpyruvate + L-Glutamate (R00694, EC 2.6.1.1, 2.6.1.57, 2.6.1.9). Catalysed by aspartate aminotransferase: PZ739_10955, PZ739_14595; histidinol-phosphate aminotransferase: hisC; aromatic-amino-acid transaminase: PZ739_07545, PZ739_15880.

Tyrosine biosynthesis, chorismate => arogenate => tyrosine (module M00040, complete in this genome):
1) Chorismate => Prephenate. Reaction R01715 (pheA), as in step 1 of module M00024.
2) Prephenate => L-Arogenate. Oxaloacetate + L-Arogenate <=> L-Aspartate + Prephenate (R01731, EC 2.6.1.57). Catalysed by aromatic-amino-acid transaminase: PZ739_07545, PZ739_15880.
3) L-Arogenate => L-Tyrosine. L-Arogenate + NAD+ <=> L-Tyrosine + CO2 + NADH + H+ (R00732, EC 1.3.1.43). Catalysed by cyclohexadieny/prephenate dehydrogenase / 3-phosphoshikimate 1-carboxyvinyltransferase: PZ739_06750.

Citrate cycle, first carbon oxidation, oxaloacetate => 2-oxoglutarate (module M00010, complete in this genome):
1) Oxaloacetate + Acetyl-CoA => Citrate. Citrate + CoA <=> Acetyl-CoA + H2O + Oxaloacetate (R00351, EC 2.3.3.1, 2.3.3.5). Catalysed by citrate synthase: gltA (PZ739_19560); 2-methylcitrate synthase: prpC (PZ739_09170).
2) Citrate => Isocitrate. Citrate <=> cis-Aconitate + H2O (R01325, EC 4.2.1.3). Catalysed by aconitate hydratase: acnA (PZ739_08110); aconitate hydratase 2 / 2-methylisocitrate dehydratase: acnB (PZ739_09190). Then: Isocitrate <=> cis-Aconitate + H2O (R01900, EC 4.2.1.3). Catalysed by aconitate hydratase: acnA; aconitate hydratase 2 / 2-methylisocitrate dehydratase: acnB. Alternatively: Citrate <=> Isocitrate (R01324, EC 4.2.1.3). Catalysed by aconitate hydratase: acnA; aconitate hydratase 2 / 2-methylisocitrate dehydratase: acnB.
3) Isocitrate => 2-Oxoglutarate. Isocitrate + NADP+ <=> Oxalosuccinate + NADPH + H+ (R01899, EC 1.1.1.42). Catalysed by isocitrate dehydrogenase: icd (PZ739_18750), PZ739_18755. Then: Oxalosuccinate <=> 2-Oxoglutarate + CO2 (R00268, EC 1.1.1.42). Catalysed by isocitrate dehydrogenase: icd, PZ739_18755. Alternatively: Isocitrate + NADP+ <=> 2-Oxoglutarate + CO2 + NADPH + H+ (R00267, EC 1.1.1.42). Catalysed by isocitrate dehydrogenase: icd, PZ739_18755.

Proline biosynthesis, glutamate => proline (module M00015, complete in this genome):
1) L-Glutamate => L-Glutamyl 5-phosphate. ATP + L-Glutamate <=> ADP + L-Glutamyl 5-phosphate (R00239, EC 2.7.2.11). Catalysed by glutamate 5-kinase: proB (PZ739_03485).
2) L-Glutamyl 5-phosphate => L-Glutamate 5-semialdehyde. L-Glutamate 5-semialdehyde + Orthophosphate + NADP+ <=> L-Glutamyl 5-phosphate + NADPH + H+ (R03313, EC 1.2.1.41). Catalysed by glutamate-5-semialdehyde dehydrogenase: PZ739_24760.
3) L-Glutamate 5-semialdehyde => (S)-1-Pyrroline-5-carboxylate. L-Glutamate 5-semialdehyde <=> (S)-1-Pyrroline-5-carboxylate + H2O (R03314). Non-enzymatic.
4) (S)-1-Pyrroline-5-carboxylate => L-Proline. L-Proline + NADP+ <=> (S)-1-Pyrroline-5-carboxylate + NADPH + H+ (R01251, EC 1.5.1.2). Catalysed by pyrroline-5-carboxylate reductase: PZ739_10895, proC (PZ739_26225).

Arginine biosynthesis, ornithine => arginine (module M00844, complete in this genome):
1) Carbamoyl phosphate + L-Ornithine => L-Citrulline. Carbamoyl phosphate + L-Ornithine <=> Orthophosphate + L-Citrulline (R01398, EC 2.1.3.3). Catalysed by ornithine carbamoyltransferase: PZ739_04945, argF (PZ739_22265).
2) L-Citrulline + L-Aspartate => N-(L-Arginino)succinate. ATP + L-Citrulline + L-Aspartate <=> AMP + Diphosphate + N-(L-Arginino)succinate (R01954, EC 6.3.4.5). Catalysed by argininosuccinate synthase: PZ739_22220.
3) N-(L-Arginino)succinate => L-Arginine + Fumarate. N-(L-Arginino)succinate <=> Fumarate + L-Arginine (R01086, EC 4.3.2.1). Catalysed by argininosuccinate lyase: argH (PZ739_00870).

Cysteine biosynthesis, serine => cysteine (module M00021, complete in this genome):
1) L-Serine => O-Acetyl-L-serine. L-Serine + Acetyl-CoA <=> O-Acetyl-L-serine + CoA (R00586, EC 2.3.1.30). Catalysed by serine O-acetyltransferase: PZ739_01110, cysE (PZ739_04325), PZ739_13545.
2) O-Acetyl-L-serine + Hydrogen sulfide => L-Cysteine. O-Acetyl-L-serine + Hydrogen sulfide <=> L-Cysteine + Acetate (R00897, EC 2.5.1.47). Catalysed by cysteine synthase: cysK (PZ739_21215).

Methionine biosynthesis, aspartate => homoserine => methionine (module M00017, partly present):
1) L-Aspartate => 4-Phospho-L-aspartate. Reaction R00480 (PZ739_20645), as in step 1 of module M00016.
2) 4-Phospho-L-aspartate => L-Aspartate 4-semialdehyde. Reaction R02291 (asd), as in step 2 of module M00016.
3) L-Aspartate 4-semialdehyde => L-Homoserine. Reaction R01773 (PZ739_05345, PZ739_11045), as in step 3 of module M00018. Alternatively: Reaction R01775 (PZ739_05345, PZ739_11045), as in step 3 of module M00018.
4) L-Homoserine => O-Succinyl-L-homoserine. Succinyl-CoA + L-Homoserine <=> CoA + O-Succinyl-L-homoserine (R01777, EC 2.3.1.46). Catalysed by homoserine O-acetyltransferase/O-succinyltransferase: PZ739_26235.
5) O-Succinyl-L-homoserine => L-Cystathionine. O-Succinyl-L-homoserine + L-Cysteine <=> L-Cystathionine + Succinate (R03260, EC 2.5.1.48). Catalysed by cystathionine gamma-synthase: PZ739_16725.
6) From the product of step 3: L-Homoserine => O-Phospho-L-homoserine. Reaction R01771 (PZ739_00475), as in step 4 of module M00018.
7) O-Phospho-L-homoserine => L-Cystathionine. Reaction R13363.
8) L-Cystathionine => L-Homocysteine. Reaction R01286.
9) L-Homocysteine => L-Methionine. 5-Methyltetrahydrofolate + L-Homocysteine <=> Tetrahydrofolate + L-Methionine (R00946, EC 2.1.1.13). Catalysed by 5-methyltetrahydrofolate--homocysteine methyltransferase: metH (PZ739_09385). Alternatively: 5-Methyltetrahydropteroyltri-L-glutamate + L-Homocysteine <=> Tetrahydropteroyltri-L-glutamate + L-Methionine (R04405, EC 2.1.1.14). Catalysed by 5-methyltetrahydropteroyltriglutamate--homocysteine methyltransferase: PZ739_16935.

Tyrosine biosynthesis, chorismate => HPP => tyrosine (module M00025, partly present):
1) Chorismate => Prephenate. Reaction R01715 (pheA), as in step 1 of module M00024.
2) Prephenate => 3-(4-Hydroxyphenyl)pyruvate. Prephenate + NAD+ <=> 3-(4-Hydroxyphenyl)pyruvate + CO2 + NADH + H+ (R01728, EC 1.3.1.12). Catalysed by cyclohexadieny/prephenate dehydrogenase / 3-phosphoshikimate 1-carboxyvinyltransferase: PZ739_06750.
3) 3-(4-Hydroxyphenyl)pyruvate => L-Tyrosine. L-Tyrosine + 2-Oxoglutarate <=> 3-(4-Hydroxyphenyl)pyruvate + L-Glutamate (R00734, EC 2.6.1.1, 2.6.1.57, 2.6.1.9). Catalysed by aspartate aminotransferase: PZ739_10955, PZ739_14595; histidinol-phosphate aminotransferase: hisC; aromatic-amino-acid transaminase: PZ739_07545, PZ739_15880.

Isoleucine biosynthesis, pyruvate => 2-oxobutanoate (module M00535, partly present):
1) Pyruvate => (R)-2-Methylmalate. Reaction R07399.
2) (R)-2-Methylmalate => 2-Methylmaleate. (R)-2-Methylmalate <=> 2-Methylmaleate + H2O (R03896, EC 4.2.1.35). Catalysed by 3-isopropylmalate/(R)-2-methylmalate dehydratase large subunit: leuC (PZ739_07635); 3-isopropylmalate/(R)-2-methylmalate dehydratase small subunit: leuD (PZ739_07640).
3) 2-Methylmaleate => D-erythro-3-Methylmalate. 2-Methylmaleate + H2O <=> D-erythro-3-Methylmalate (R03898, EC 4.2.1.35). Catalysed by 3-isopropylmalate/(R)-2-methylmalate dehydratase large subunit: leuC; 3-isopropylmalate/(R)-2-methylmalate dehydratase small subunit: leuD.
4) D-erythro-3-Methylmalate => 2-Oxobutanoate. 2-Oxobutanoate + CO2 + NADH + H+ <=> D-erythro-3-Methylmalate + NAD+ (R00994, EC 1.1.1.85). Catalysed by 3-isopropylmalate dehydrogenase: leuB (PZ739_07650).

Further reactions:
* N-Acetyl-L-citrulline => L-Citrulline. N-Acetyl-L-citrulline + H2O <=> Acetate + L-Citrulline (R09107, EC 3.5.1.16). Catalysed by acetylornithine deacetylase: argE.
* L-Threonine => 2-Oxobutanoate. L-Threonine <=> 2-Oxobutanoate + Ammonia (R00996, EC 4.3.1.19). Catalysed by threonine dehydratase: ilvA (PZ739_13445), PZ739_21090, ilvA (PZ739_26505); L-serine/L-threonine ammonia-lyase: PZ739_12835.
* L-Methionine => S-Adenosyl-L-methionine. Orthophosphate + Diphosphate + S-Adenosyl-L-methionine <=> ATP + L-Methionine + H2O (R00177, EC 2.5.1.6). Catalysed by S-adenosylmethionine synthetase: metK (PZ739_25525).
* S-Adenosyl-L-homocysteine => S-Ribosyl-L-homocysteine. S-Adenosyl-L-homocysteine + H2O <=> S-Ribosyl-L-homocysteine + Adenine (R00194, EC 3.2.2.9). Catalysed by adenosylhomocysteine nucleosidase: PZ739_14070.
* L-Cystathionine => L-Cysteine. L-Cystathionine + H2O <=> L-Cysteine + Ammonia + 2-Oxobutanoate (R01001, EC 4.4.1.1). Catalysed by cystathionine gamma-lyase: PZ739_21370.
* D-Fructose 1,6-bisphosphate <=> D-Glyceraldehyde 3-phosphate. D-Fructose 1,6-bisphosphate <=> Glycerone phosphate + D-Glyceraldehyde 3-phosphate (R01068, EC 4.1.2.13). Catalysed by fructose-bisphosphate aldolase, class II: fba (PZ739_25490).
* L-Arogenate => L-Phenylalanine. L-Arogenate <=> L-Phenylalanine + H2O + CO2 (R00691, EC 4.2.1.51). Catalysed by chorismate mutase / prephenate dehydratase: pheA.
* D-Ribose 5-phosphate => 5-Phospho-alpha-D-ribose 1-diphosphate. ATP + D-Ribose 5-phosphate <=> AMP + 5-Phospho-alpha-D-ribose 1-diphosphate (R01049, EC 2.7.6.1). Catalysed by ribose-phosphate pyrophosphokinase: PZ739_03705.
* L-Aspartate 4-semialdehyde => L-2,4-Diaminobutanoate. L-Glutamate + L-Aspartate 4-semialdehyde <=> 2-Oxoglutarate + L-2,4-Diaminobutanoate (R06977, EC 2.6.1.76). Catalysed by diaminobutyrate-2-oxoglutarate transaminase: PZ739_19680.
* Pyruvate => Oxaloacetate. ATP + Pyruvate + HCO3- <=> ADP + Orthophosphate + Oxaloacetate (R00344, EC 6.4.1.1). Catalysed by pyruvate carboxylase subunit A: PZ739_27515; pyruvate carboxylase subunit B: oadA (PZ739_27510).
* 3-Methyl-2-oxobutanoic acid => alpha-Isopropylmalate. alpha-Isopropylmalate + CoA <=> Acetyl-CoA + 3-Methyl-2-oxobutanoic acid + H2O (R01213, EC 2.3.3.13). Catalysed by 2-isopropylmalate synthase: leuA (PZ739_05065).
* alpha-Isopropylmalate => (2R,3S)-3-Isopropylmalate. (2R,3S)-3-Isopropylmalate <=> alpha-Isopropylmalate (R10170, EC 4.2.1.33). Catalysed by 3-isopropylmalate/(R)-2-methylmalate dehydratase large subunit: leuC; 3-isopropylmalate/(R)-2-methylmalate dehydratase small subunit: leuD.
* (2R,3S)-3-Isopropylmalate => 4-Methyl-2-oxopentanoate. (2R,3S)-3-Isopropylmalate + NAD+ <=> 4-Methyl-2-oxopentanoate + CO2 + NADH + H+ (R10052, EC 1.1.1.85). Catalysed by 3-isopropylmalate dehydrogenase: leuB.
* L-Aspartate <=> Oxaloacetate. L-Aspartate + 2-Oxoglutarate <=> Oxaloacetate + L-Glutamate (R00355, EC 2.6.1.1). Catalysed by aspartate aminotransferase: PZ739_10955, PZ739_14595.
* L-Aspartate => L-Asparagine. ATP + L-Aspartate + L-Glutamine + H2O <=> AMP + Diphosphate + L-Asparagine + L-Glutamate (R00578, EC 6.3.5.4). Catalysed by asparagine synthase (glutamine-hydrolysing): PZ739_06655, asnB (PZ739_13885).
* L-Glutamate => L-Glutamine. ATP + L-Glutamate + Ammonia <=> ADP + Orthophosphate + L-Glutamine (R00253, EC 6.3.1.2). Catalysed by glutamine synthetase: PZ739_13615, glnT (PZ739_16300), PZ739_18805, PZ739_20535, PZ739_21025, glnA (PZ739_25935), PZ739_26695, PZ739_26700, PZ739_27255.
* L-Glutamine => L-Glutamate. 2 L-Glutamate + NADP+ <=> L-Glutamine + 2-Oxoglutarate + NADPH + H+ (R00114, EC 1.4.1.13). Catalysed by glutamate synthase (NADPH) large chain: gltB (PZ739_26130); glutamate synthase (NADPH) small chain: PZ739_26125.
* L-Threonine <=> Glycine. L-Threonine <=> Glycine + Acetaldehyde (R00751, EC 4.1.2.48). Catalysed by threonine aldolase: PZ739_01635.
* Glycine <=> L-Serine. 5,10-Methylenetetrahydrofolate + Glycine + H2O <=> Tetrahydrofolate + L-Serine (R00945, EC 2.1.2.1). Catalysed by glycine hydroxymethyltransferase: PZ739_01640, PZ739_03385, PZ739_16740.
* L-Serine => Pyruvate. L-Serine <=> Pyruvate + Ammonia (R00220, EC 4.3.1.17, 4.3.1.19). Catalysed by L-serine dehydratase: PZ739_01515, PZ739_04875, PZ739_13585; threonine dehydratase: ilvA, PZ739_21090; L-serine/L-threonine ammonia-lyase: PZ739_12835.
* L-Ornithine => L-Proline. L-Ornithine <=> L-Proline + Ammonia (R00671, EC 4.3.1.12). Catalysed by ornithine cyclodeaminase: PZ739_15565.
* 2-Oxoglutarate <=> L-Glutamate. L-Alanine + 2-Oxoglutarate <=> Pyruvate + L-Glutamate (R00258, EC 2.6.1.2). Catalysed by alanine-synthesizing transaminase: PZ739_07255.
* (S)-1-Pyrroline-5-carboxylate => L-Proline. L-Proline + NAD+ <=> (S)-1-Pyrroline-5-carboxylate + NADH + H+ (R01248, EC 1.5.1.2). Catalysed by pyrroline-5-carboxylate reductase: PZ739_10895, proC.
* O-Phospho-L-serine => L-Cysteine. O-Phospho-L-serine + Hydrogen sulfide <=> L-Cysteine + Orthophosphate (R07274, EC 2.5.1.47). Catalysed by cysteine synthase: cysK.
* L-Phenylalanine => L-Tyrosine. Tetrahydrobiopterin + L-Phenylalanine + Oxygen <=> Dihydrobiopterin + L-Tyrosine + H2O (R01795, EC 1.14.16.1). Catalysed by phenylalanine-4-hydroxylase: phhA (PZ739_20745).
* O-Acetyl-L-serine => S-Sulfo-L-cysteine. O-Acetyl-L-serine + Thiosulfate <=> S-Sulfo-L-cysteine + Acetate (R03132, EC 2.5.1.144). Catalysed by S-sulfo-L-cysteine synthase (O-acetyl-L-serine-dependent): cysM (PZ739_06200).
* L-Histidinol => L-Histidine. L-Histidinol + 2 NAD+ + H2O <=> L-Histidine + 2 NADH + 2 H+ (R01158, EC 1.1.1.23). Catalysed by histidinol dehydrogenase: hisD.
* L-Leucine <=> 4-Methyl-2-oxopentanoate. L-Leucine + 2-Oxoglutarate <=> 4-Methyl-2-oxopentanoate + L-Glutamate (R01090, EC 2.6.1.42). Catalysed by branched-chain amino acid aminotransferase: PZ739_12760.

Modules complete in this genome:
* Valine/isoleucine biosynthesis, pyruvate => valine / 2-oxobutanoate => isoleucine (M00019)
* Serine biosynthesis, glycerate-3P => serine (M00020)
* Cysteine biosynthesis, serine => cysteine (M00021)
* Shikimate pathway, phosphoenolpyruvate + erythrose-4P => chorismate (M00022)
* Tryptophan biosynthesis, chorismate => tryptophan (M00023)
* Phenylalanine biosynthesis, chorismate => phenylpyruvate => phenylalanine (M00024)
* Histidine biosynthesis, PRPP => histidine (M00026)
* Ornithine biosynthesis, glutamate => ornithine (M00028)
* Tyrosine biosynthesis, chorismate => arogenate => tyrosine (M00040)
* Citrate cycle, first carbon oxidation, oxaloacetate => 2-oxoglutarate (M00010)
* Glycolysis, core module involving three-carbon compounds (M00002)
* PRPP biosynthesis, ribose-5P => PRPP (M00005)
* Pentose phosphate pathway, non-oxidative phase, fructose-6P => ribose-5P (M00007)
* Proline biosynthesis, glutamate => proline (M00015)
* Lysine biosynthesis, succinyl-DAP pathway, aspartate => lysine (M00016)
* Threonine biosynthesis, aspartate => homoserine => threonine (M00018)
* Isoleucine biosynthesis, threonine => 2-oxobutanoate => isoleucine (M00570)
* Leucine biosynthesis, 2-oxoisovalerate => 2-oxoisocaproate (M00432)
* Arginine biosynthesis, ornithine => arginine (M00844)
